Bacterial chemotaxis - Listeria monocytogenes SLCC2755 (serotype 1/2b)
KEGG pathway lmw02030
Organism: Listeria monocytogenes SLCC2755 (serotype 1/2b) (Prokaryotes > Bacteria > Bacilli > Listeria)
Derived from the reference map by orthology, which does not show that the pathway is active here.
Class: Cellular Processes > Cell motility

Chemotaxis is the process by which cells sense chemical gradients in their environment and then move towards more favorable conditions. In chemotaxis, events at the receptors control autophosphorylation of the CheA histidine kinase, and the phosphohistidine is the substrate for the response regulator CheY, which catalyzes the transfer of the phosphoryl group to a conserved aspartate. The resulting CheY-P can interact with the switch mechanism in the motor. This interaction causes a change in behavior, such as in direction or speed of rotation of flagella.

## Interactions and regulation (reference wiring, genes placed by orthology)
* cheA activates cheY and cheV by phosphorylation.
* cheY acts indirectly on the complex of fliN-1/fliN-2/LMOSLCC2755_0713 [fliN] + fliM + fliG.
* The complex of fliN-1/fliN-2/LMOSLCC2755_0713 [fliN] + fliM + fliG acts indirectly on the complex of motA + motB.
* cheR activates and inhibits LMOSLCC2755_0736 [mcp] by methylation.
* LMOSLCC2755_0736 [mcp] activates cheA.
* fliN-1/fliN-2/LMOSLCC2755_0713 [fliN] inhibits cheY by dephosphorylation.

## Genes
* LMOSLCC2755_0736: putative methyl-accepting chemotaxis protein [K03406]
* cheA (LMOSLCC2755_0705): chemotaxis protein [K03407; EC 2.7.13.3]
* cheY (LMOSLCC2755_0704): chemotaxis response regulator [K03413]
* cheV (LMOSLCC2755_0702): chemotaxis protein [K03415]
* cheR (LMOSLCC2755_0696): chemotaxis protein methyltransferase [K00575; EC 2.1.1.80]
* fliG (LMOSLCC2755_0727): flagellar motor switch protein [K02410]
* fliM (LMOSLCC2755_0712): flagellar motor switch protein [K02416]
* fliN-1 (LMOSLCC2755_0706): putative flagellar motor switch protein [K02417]
* fliN-2 (LMOSLCC2755_0711): putative flagellar motor switch protein [K02417]
* LMOSLCC2755_0713: flagellar motor switch domain protein [K02417]
* motA (LMOSLCC2755_0698): chemotaxis protein [K02556]
* motB (LMOSLCC2755_0699): chemotaxis protein [K02557]
